One subsystem of 272944.4 (emmamglass/ProbioticsAndWomensHealth), a genome-scale metabolic model of Rickettsia conorii str. Malish 7: 4 reactions and 6 genes.
The model file names no subsystems; reactions are grouped by the subsystem or pathway that their identifiers have in BiGG, VMH, KEGG or MetaCyc, so a group may be only a fragment of its pathway.
Identifiers like ram:MCE_04950 are KEGG genes, often of other species, which seem to stand in for this genome's matching genes.

1. Probable Enoyl-Coa Hydratase/Isomerase, EC 4.2.1.-, 4.2.1.17, 4.2.1.55
   Crotonyl-CoA + H2O ⇌ (S)-3-Hydroxybutyryl-CoA  (cytosol)
   Genes: ram:MCE_04950 or dex:HWD60_13890

2. (S)-3-Hydroxybutanoyl-CoA 3-epimerase, EC 5.1.2.3
   (S)-3-Hydroxybutyryl-CoA ⇌ (R)-3-Hydroxybutanoyl-CoA  (cytosol)
   Genes: ram:MCE_04950

3. Long-Chain-3-Hydroxyacyl-Coa Dehydrogenase, EC 1.1.1.211, 1.1.1.35
   NAD + (S)-3-Hydroxybutyryl-CoA ⇌ NADH + H+ + Acetoacetyl-CoA  (cytosol)
   Genes: ram:MCE_04950 or cpau:EHF44_27625

4. Acetyl-Coa C-Acyltransferase, Putative / 3-Ketoacyl-Coa Thiolase, Putative, EC 2.3.1.9
   2 Acetyl-CoA ⇌ CoA + Acetoacetyl-CoA  (cytosol)
   Genes: rpp:MC1_06330 or rco:RC1134 or rco:RC1135

Subsystem: Fatty Acid Degradation